blankName (saracardoso/Metabolic_Models): genome-scale metabolic model of Homo sapiens
File 35_scrEXT018_Follicular CD4 Tcells.xml.gz in the GitHub repository saracardoso/Metabolic_Models.

The model has 11894 reactions, 7131 metabolites and 3052 genes. Metabolites by compartment: cytosol 2708, extracellular 1599, mitochondria 817, endoplasmic reticulum 783, peroxisome 422, lysosome 395, Golgi apparatus 286, nucleus 120, inner mitochondria 1.

Subsystems (reactions, genes):
- Transport reactions: 4034, 586
- Exchange/demand reactions: 1497, 0
- Drug metabolism: 572, 55
- Fatty acid oxidation: 455, 65
- Peptide metabolism: 242, 0
- Bile acid biosynthesis: 230, 97
- Formation and hydrolysis of cholesterol esters: 173, 4
- Leukotriene metabolism: 169, 205
- Carnitine shuttle (endoplasmic reticular): 131, 7
- Xenobiotics metabolism: 122, 98
- Sphingolipid metabolism: 120, 134
- Nucleotide metabolism: 118, 159
- Arachidonic acid metabolism: 118, 107
- Carnitine shuttle (mitochondrial): 112, 8
- Phenylalanine, tyrosine and tryptophan biosynthesis: 106, 109
- Purine metabolism: 104, 138
- Glycerophospholipid metabolism: 94, 109
- Inositol phosphate metabolism: 87, 108
- N-glycan metabolism: 84, 69
- Keratan sulfate degradation: 76, 13
- Omega-3 fatty acid metabolism: 75, 53
- Glycerolipid metabolism: 74, 66
- Pyrimidine metabolism: 73, 75
- Steroid metabolism: 73, 92
- Fatty acid activation (cytosolic): 67, 17
- Arginine and proline metabolism: 65, 53
- Glycine, serine and threonine metabolism: 63, 50
- Retinol metabolism: 63, 99
- Fatty acid biosynthesis: 62, 22
- Acyl-CoA hydrolysis: 62, 8
- Estrogen metabolism: 62, 71
- Folate metabolism: 62, 18
- Prostaglandin biosynthesis: 61, 39
- Beta oxidation of even-chain fatty acids (mitochondrial): 59, 13
- Keratan sulfate biosynthesis: 59, 22
- Cholesterol metabolism: 57, 31
- Carnitine shuttle (cytosolic): 56, 3
- Fatty acid activation (endoplasmic reticular): 55, 11
- Tyrosine metabolism: 53, 40
- Miscellaneous: 53, 68
- Valine, leucine, and isoleucine metabolism: 52, 48
- Beta oxidation of even-chain fatty acids (peroxisomal): 50, 9
- Blood group biosynthesis: 49, 16
- Tricarboxylic acid cycle and glyoxylate/dicarboxylate metabolism: 47, 53
- Chondroitin / heparan sulfate biosynthesis: 45, 44
- Vitamin E metabolism: 45, 55
- Chondroitin sulfate degradation: 44, 17
- Glycolysis / Gluconeogenesis: 40, 81
- Cysteine and methionine metabolism: 40, 39
- Glycosphingolipid biosynthesis-lacto and neolacto series: 40, 25
- Omega-6 fatty acid metabolism: 39, 38
- Starch and sucrose metabolism: 38, 31
- Beta oxidation of unsaturated fatty acids (n-9) (peroxisomal): 38, 9
- Beta oxidation of odd-chain fatty acids (mitochondrial): 38, 12
- Alanine, aspartate and glutamate metabolism: 37, 37
- Lysine metabolism: 37, 46
- Protein degradation: 35, 21
- Pyruvate metabolism: 33, 47
- Bile acid recycling: 33, 16
- Amino sugar and nucleotide sugar metabolism: 32, 31
- Fatty acid biosynthesis (unsaturated): 32, 15
- Glycosphingolipid biosynthesis-ganglio series: 32, 24
- Nicotinate and nicotinamide metabolism: 32, 48
- Fatty acid biosynthesis (even-chain): 30, 6
- Eicosanoid metabolism: 30, 32
- Heparan sulfate degradation: 30, 13
- Pentose phosphate pathway: 29, 29
- Fatty acid biosynthesis (odd-chain): 29, 1
- Linoleate metabolism: 29, 61
- Androgen metabolism: 29, 23
- Glycosylphosphatidylinositol (GPI)-anchor biosynthesis: 29, 25
- Vitamin D metabolism: 28, 10
- Cholesterol biosynthesis 1 (Bloch pathway): 27, 21
- Biopterin metabolism: 27, 12
- Pool reactions: 25, 19
- Protein assembly: 24, 13
- Beta oxidation of poly-unsaturated fatty acids (mitochondrial): 22, 11
- Galactose metabolism: 21, 29
- Propanoate metabolism: 21, 45
- Acylglycerides metabolism: 21, 39
- Beta oxidation of phytanic acid (peroxisomal): 21, 24
- Beta oxidation of unsaturated fatty acids (n-9) (mitochondrial): 21, 14
- Glycosphingolipid metabolism: 21, 78
- Isolated: 21, 474
- Aminoacyl-tRNA biosynthesis: 20, 20
- Fatty acid elongation (even-chain): 20, 15
- O-glycan metabolism: 19, 33
- Beta oxidation of di-unsaturated fatty acids (n-6) (peroxisomal): 19, 11
- Beta oxidation of di-unsaturated fatty acids (n-6) (mitochondrial): 19, 16
- Pantothenate and CoA biosynthesis: 19, 15
- Porphyrin metabolism: 18, 18
- Fructose and mannose metabolism: 17, 27
- Glutathione metabolism: 17, 33
- Beta oxidation of unsaturated fatty acids (n-7) (mitochondrial): 17, 14
- Cholesterol biosynthesis 3 (Kandustch-Russell pathway): 16, 9
- Pentose and glucuronate interconversions: 15, 13
- Histidine metabolism: 15, 45
- Tryptophan metabolism: 14, 19
- Biotin metabolism: 14, 4
- Beta-alanine metabolism: 13, 19
- Beta oxidation of branched-chain fatty acids (mitochondrial): 13, 10
- Serotonin and melatonin biosynthesis: 13, 29
- Metabolism of other amino acids: 12, 9
- Fatty acid elongation (odd-chain): 12, 15
- Fatty acid desaturation (even-chain): 12, 6
- Dietary fiber binding: 12, 0
- Glucocorticoid biosynthesis: 11, 8
- Ascorbate and aldarate metabolism: 11, 8
- Vitamin B6 metabolism: 11, 8
- Oxidative phosphorylation: 10, 100
- ROS detoxification: 10, 4
- Terpenoid backbone biosynthesis: 10, 8
- Glycosphingolipid biosynthesis-globo series: 10, 13
- Ubiquinone synthesis: 10, 3
- Artificial reactions: 9, 0
- Protein modification: 8, 205
- Sulfur metabolism: 8, 7
- C5-branched dibasic acid metabolism: 8, 3
- Carnitine shuttle (peroxisomal): 8, 7
- Beta oxidation of unsaturated fatty acids (n-7) (peroxisomal): 8, 9
- Ether lipid metabolism: 8, 40
- Phosphatidylinositol phosphate metabolism: 8, 9
- Butanoate metabolism: 7, 18
- Riboflavin metabolism: 6, 13
- Thiamine metabolism: 6, 3
- Vitamin A metabolism: 6, 7
- Phenylalanine metabolism: 6, 3
- Cholesterol biosynthesis 2: 4, 3
- Heme synthesis: 4, 2
- Vitamin B12 metabolism: 3, 2
- Heme degradation: 3, 3
- CoA synthesis: 3, 1
- Fatty acid desaturation (odd-chain): 2, 2
- Urea cycle: 2, 1
- Hippurate metabolism: 2, 0
- Lipoic acid metabolism: 1, 1
- Beta oxidation of odd-chain fatty acids (peroxisomal): 1, 0
- Vitamin C metabolism: 1, 0
- Vitamin B2 metabolism: 1, 1
- CoA catabolism: 1, 0

Biomass reaction Protein pool for biomass reaction: 0.0721 glycyl-tRNA(gly) + 0.0801 L-alanyl-tRNA(ala) + 0.0512 L-arginyl-tRNA(arg) + 0.0375 L-asparaginyl-tRNA(asn) + 0.0556 L-aspartyl-tRNA(asp) + 0.0183 L-cysteinyl-tRNA(cys) + 0.0428 L-glutaminyl-tRNA(gln) + 0.0783 L-glutamyl-tRNA(glu) + 0.0228 L-histidyl-tRNA(his) + 0.0442 L-isoleucyl-tRNA(ile) + 0.0911 L-leucyl-tRNA(leu) + 0.0719 L-lysyl-tRNA(lys) + 0.0222 L-methionyl-tRNA(met) + 0.0368 L-phenylalanyl-tRNA(phe) + 0.051 L-prolyl-tRNA(pro) + 0.0661 L-seryl-tRNA(ser) + 0.0535 L-threonyl-tRNA(thr) + 0.0098 L-tryptophanyl-tRNA(trp) + 0.0281 L-tyrosyl-tRNA(tyr) + 0.0667 L-valyl-tRNA(val) => 0.0801 tRNA(ala) + 0.0512 tRNA(arg) + 0.0375 tRNA(asn) + 0.0556 tRNA(asp) + 0.0183 tRNA(cys) + 0.0428 tRNA(gln) + 0.0783 tRNA(glu) + 0.0721 tRNA(gly) + 0.0228 tRNA(his) + 0.0442 tRNA(ile) + 0.0911 tRNA(leu) + 0.0719 tRNA(lys) + 0.0222 tRNA(met) + 0.0368 tRNA(phe) + 0.051 tRNA(pro) + 0.0661 tRNA(ser) + 0.0535 tRNA(thr) + 0.0098 tRNA(trp) + 0.0281 tRNA(tyr) + 0.0667 tRNA(val) + protein pool biomass

Biomass reaction Lipid pool for biomass reaction: 0.1155 cholesterol + 0.0115 cholesterol-ester pool + 0.0205 CL pool + 0.5029 PC-LD pool + 0.1905 PE-LD pool + 0.0692 PI pool + 0.019 PS-LD pool + 0.0613 SM pool + 0.0096 PG-CL pool => lipid pool biomass